fucose degradation in an organism or community that the file does not name
Subsystem of Borkfalkia_sp904373255_corn_gapFilled_adapted (ParkinsonLab/Chicken_microbiome), a genome-scale metabolic model of an organism or community that the file does not name. It holds 3 reactions and 3 genes.

1. L-fucose aldose-ketose-isomerase (rxn02263_c0), EC 5.3.1.25
   L-Fucose <-> L-Fuculose  (cytosol)
   Genes: k141_394_1_1407
   KEGG R03163; MetaNetX MNXR107994

2. ATP:L-fuculose 1-phosphotransferase (rxn02319_c0), EC 2.7.1.51
   ATP + L-Fuculose -> H+ + ADP + L-Fuculose1-phosphate  (cytosol)
   Genes: k141_281_1621_3171 or k141_394_1420_2826
   KEGG R03241; MetaNetX MNXR99469

3. L-Fuculose-1-phosphate lactaldehyde-lyase (rxn01620_c0), EC 4.1.2.17
   L-Fuculose1-phosphate <-> Glycerone-phosphate + L-Lactaldehyde  (cytosol)
   KEGG R02262; MetaNetX MNXR99470

Genes: k141_394_1_1407, k141_281_1621_3171, k141_394_1420_2826